One subsystem of AGORA2 Streptococcus mutans NLML4, a genome-scale metabolic model of Streptococcus mutans NLML4, version 2.01: 5 reactions and 13 genes.

1. 3, 4-Dihydroxyphenylethyleneglycol:NAD+ Oxidoreductase, EC 1.1.1.1
   3,4-Dihydroxymandelaldehyde + H+ + NADH <=> 3,4-Dihydroxyphenylethyleneglycol + NAD+  (cytosol)
   Genes: SMU69_RS00965 or SMU69_RS08625
   Rhea 31150; KEGG R04880; MetaNetX MNXR94833

2. prephenate dehydrogenase, EC 1.3.1.12
   NAD+ + Prephenate => 3-(4-hydroxyphenyl)pyruvate + CO2 + NADH  (cytosol)
   Genes: 857129.3.1635_15.peg
   MetaNetX MNXR4402

3. Tyrosine Transaminase, EC 2.6.1.1, 2.6.1.5, 2.6.1.57, 2.6.1.9
   2-Oxoglutarate + L-tyrosine <=> 3-(4-hydroxyphenyl)pyruvate + L-glutamate  (cytosol)
   Genes: 857129.3.1748_21.peg or 857129.3.416_20.peg or 857129.3.653_21.peg or 857129.3.860_21.peg or 857129.3.935_18.peg
   KEGG R00734; MetaNetX MNXR105000

4. PrephenateNADP+ oxidoreductase(decarboxylating), EC 1.3.1.13
   NADP+ + Prephenate => 3-(4-hydroxyphenyl)pyruvate + CO2 + NADPH  (cytosol)
   Genes: WP_002271132.1 or SMU69_RS01435
   MetaNetX MNXR4403

5. ATP:[protein]-L-tyrosine O-phosphotransferase (receptor-type)
   ATP + H+ + Protein tyrosine <=> Protein Tyrosine Phosphate + ADP  (cytosol)
   Genes: WP_002277687.1 or WP_002263236.1 or WP_002277519.1

Genes: SMU69_RS00965, SMU69_RS08625, 857129.3.1635_15.peg, WP_002271132.1, SMU69_RS01435, WP_002277687.1, WP_002263236.1, WP_002277519.1, 857129.3.1748_21.peg, 857129.3.416_20.peg, 857129.3.653_21.peg, 857129.3.860_21.peg, 857129.3.935_18.peg

Subsystem: Tyrosine metabolism